One subsystem of Lactobacillus reuteri JCM 1112 (Tjmoutinho/Lactobacillus), a genome-scale metabolic model of Limosilactobacillus reuteri subsp. reuteri JCM 1112 = DSM 20016: 4 reactions and 7 genes.
The model file names no subsystems; reactions are grouped by the subsystem or pathway that their identifiers have in BiGG, VMH, KEGG or MetaCyc, so a group may be only a fragment of its pathway.

- NAD + Glycerol <-> NADH + H+ + Glycerone in the cytosol. glycerol:NAD+ 2-oxidoreductase (EC 1.1.1.6), encoded by 557433_._4_._peg_._1897 or 557433_._4_._peg_._1897.
- ATP + Glycerol <-> ADP + H+ + Glycerol-3-phosphate in the cytosol. ATP:glycerol 3-phosphotransferase (EC 2.7.1.30), encoded by 557433_._4_._peg_._1110.
- NAD + Glycerol <-> NADH + H+ + D-Glyceraldehyde in the cytosol. Glycerol:NAD+ oxidoreductase (EC 1.1.1.-, 1.1.1.1, 1.1.1.21), encoded by 557433_._4_._peg_._1550 or 557433_._4_._peg_._1589 or 557433_._4_._peg_._1646 or 557433_._4_._peg_._328.
- NAD + 1,3-Propanediol <-> NADH + H+ + 3-Hydroxypropanal in the cytosol. propane-1,3-diol:NAD+ 1-oxidoreductase (EC 1.1.1.202), encoded by 557433_._4_._peg_._31 or 557433_._4_._peg_._31.

Genes: 557433_._4_._peg_._1897, 557433_._4_._peg_._1110, 557433_._4_._peg_._1550, 557433_._4_._peg_._1589, 557433_._4_._peg_._1646, 557433_._4_._peg_._328, 557433_._4_._peg_._31

Subsystem: Glycerolipid metabolism